AGORA2 Clostridium sp AT4: Methionine and cysteine metabolism
Organism: Clostridium sp AT4
16 reactions and 21 genes.

- S-Adenosyl-L-homocysteine + H2O ⇌ Adenosine + L-homocysteine in the cytosol. Adenosylhomocysteinase (EC 3.3.1.1), encoded by BN3656_RS07230. MetaNetX MNXR578.
- O-Acetyl-L-homoserine + Reduced thioredoxin + thiosulfate(2-) ⇌ Acetate + H+ + L-homocysteine + Sulfite + Oxidized thioredoxin in the cytosol. O-Acetyl-L-homoserine acetate-lyase (EC 2.5.1.49), encoded by BN3656_RS10805 or BN3656_RS06780. MetaNetX MNXR93985.
- O-Acetyl-L-serine + Reduced thioredoxin + thiosulfate(2-) ⇌ Acetate + L-cysteine + H+ + Sulfite + Oxidized thioredoxin in the cytosol. cysteine synthase (Thiosulfate) (EC 2.5.1.47), encoded by BN3656_RS00480 or BN3656_RS06770. MetaNetX MNXR82091.
- 2-Oxoglutarate + L-cysteine ⇌ L-glutamate + 3-mercaptopyruvate in the cytosol. Cysteine Transaminase (EC 2.6.1.1, 2.6.1.3), encoded by BN3656_RS07075 or BN3656_RS10105 or BN3656_RS08485 or BN3656_RS13565 or BN3656_RS07245. KEGG R00896; MetaNetX MNXR96990.
- L-cysteine + O-Succinyl-L-homoserine → L-cystathionine + H+ + Succinate in the cytosol. O-succinylhomoserine lyase (L-cysteine) (EC 2.5.1.48), encoded by BN3656_RS06780 or BN3656_RS10805.
- 5-Methyltetrahydrofolate + L-homocysteine ⇌ H+ + L-methionine + 5,6,7,8-Tetrahydrofolate in the cytosol. 5-MethyltetrahydrofolateL-homocysteine S-methyltransferase (EC 2.1.1.13), encoded by BN3656_RS13740 or BN3656_RS13745. MetaNetX MNXR3495.
- ATP + H2O + L-methionine → S-Adenosyl-L-methionine + phosphate + Diphosphate in the cytosol. Methionine Adenosyltransferase (EC 2.5.1.6), encoded by BN3656_RS01755. Rhea 21083; KEGG R00177; MetaNetX MNXR101407.
- S-Adenosyl-L-homocysteine + H2O ⇌ Adenine + S-Ribosyl-L-homocysteine in the cytosol. S-adenosylhomocysteine nucleosidase reversible (EC 3.2.2.9), encoded by BN3656_RS01440. MetaNetX MNXR579.
- S-Ribosyl-L-homocysteine → 4,5-dihydroxy-2,3-pentanedione + L-homocysteine in the cytosol. S-ribosylhomocysteine cleavage enzyme (EC 4.4.1.21), encoded by BN3656_RS05125. MetaNetX MNXR4623.
- O-Acetyl-L-homoserine + Hydrogen sulfide → Acetate + H+ + L-homocysteine in the cytosol. O-acetylhomoserine (thiol)-lyase (EC 2.5.1.49), encoded by BN3656_RS10805 or BN3656_RS06780. MetaNetX MNXR30666.
- L-homoserine + Succinyl-CoA → CoA + O-Succinyl-L-homoserine in the cytosol. homoserine O-succinyltransferase (EC 2.3.1.46), encoded by BN3656_RS14360. MetaNetX MNXR3051.
- Hydrogen sulfide + O-Succinyl-L-homoserine → H+ + L-homocysteine + Succinate in the cytosol. O-succinylhomoserine lyase (H2S), irreversible (EC 4.2.99.9), encoded by BN3656_RS06780 or BN3656_RS10805. MetaNetX MNXR32404.
- Phosphoadenosine phosphosulfate + Reduced thioredoxin → 2 H+ + adenosine 3,5-bismonophosphate(4-) + Sulfite + Oxidized thioredoxin in the cytosol. RE3009C, encoded by BN3656_RS07320. MetaNetX MNXR83571.
- Acetyl-CoA + L-serine → O-Acetyl-L-serine + CoA in the cytosol. Serine acetyltransferase (EC 2.3.1.30), encoded by BN3656_RS04855. MetaNetX MNXR4808.
- O-Acetyl-L-serine + Hydrogen sulfide → Acetate + L-cysteine + H+ in the cytosol. cysteine synthase (EC 2.5.1.47), encoded by BN3656_RS06770 or BN3656_RS00480. MetaNetX MNXR30965.
- L-serine → Ammonium + Pyruvate in the cytosol. L-Serine Ammonia-Lyase Ec:4.3.1.17, encoded by (BN3656_RS14240 and BN3656_RS14245) or BN3656_RS12220. MetaNetX MNXR84190.